One subsystem of ModelinRefCondition_fadh2_c (bgoli/cbmpy-dev), a genome-scale metabolic model of an organism or community that the file does not name: 3 reactions.
The model file names no subsystems; reactions are grouped by the subsystem or pathway that their identifiers have in BiGG, VMH, KEGG or MetaCyc, so a group may be only a fragment of its pathway.

1. methylglyoxal synthase, EC 4.2.3.3
   Dihydroxyacetone phosphate → Phosphate + Methylglyoxal  (cytosol)

2. lactoylglutathione lyase, EC 4.4.1.5
   Reduced glutathione + Methylglyoxal ⇌ (R)-S-Lactoylglutathione  (cytosol)

3. hydroxyacylglutathione hydrolase, EC 3.1.2.6
   H2O + (R)-S-Lactoylglutathione → H+ + Reduced glutathione + D-Lactate  (cytosol)

Subsystem: Methylglyoxal Metabolism